AGORA 1.03 Citrobacter sp. 30_2: Thiamine metabolism
Organism: Citrobacter sp. 30_2
9 reactions and 10 genes.

- 5-amino-1-(5-phospho-D-ribosyl)imidazole + Water → 4-Amino-5-hydroxymethyl-2-methylpyrimidine + glycolaldehyde + 0.5 O2 + hydrogenphosphate in the cytosol. 4-amino-5-hydroxymethyl-2-methylpyrimidine synthetase, encoded by 469595.3.peg.4691.
- 4-Amino-5-hydroxymethyl-2-methylpyrimidine + ATP → 4-Amino-2-methyl-5-phosphomethylpyrimidine + ADP + proton in the cytosol. hydroxymethylpyrimidine kinase (ATP) (EC 2.7.1.49), encoded by 469595.3.peg.553.
- 4-Amino-2-methyl-5-phosphomethylpyrimidine + ATP → 2-Methyl-4-amino-5-hydroxymethylpyrimidine diphosphate + ADP in the cytosol. phosphomethylpyrimidine kinase (EC 2.7.4.7), encoded by 469595.3.peg.553.
- 2-Methyl-4-amino-5-hydroxymethylpyrimidine diphosphate + 4-Methyl-5-(2-phosphoethyl)-thiazole + proton → Diphosphate + Thiamin monophosphate in the cytosol. thiamine-phosphate diphosphorylase (EC 2.5.1.3), encoded by 469595.3.peg.4692.
- ATP + Thiamin monophosphate → ADP + Thiamine diphosphate in the cytosol. thiamine-phosphate kinase (EC 2.7.4.16), encoded by 469595.3.peg.1067.
- 5-amino-1-(5-phospho-D-ribosyl)imidazole + Water + Nicotinamide adenine dinucleotide → 4-Amino-2-methyl-5-phosphomethylpyrimidine + 2 Formate + 3 proton + Nicotinamide adenine dinucleotide - reduced in the cytosol. 4-amino-2-methyl-5-phosphomethylpyrimidine synthetase, encoded by 469595.3.peg.4691.
- 4-Methyl-5-(2-hydroxyethyl)-thiazole + ATP → 4-Methyl-5-(2-phosphoethyl)-thiazole + ADP + proton in the cytosol. hydroxyethylthiazole kinase (EC 2.7.1.50), encoded by 469595.3.peg.554.
- ATP + L-cysteine + 1-deoxy-D-xylulose 5-phosphate + L-tyrosine → 4-Hydroxy-benzyl alcohol + 4-Methyl-5-(2-phosphoethyl)-thiazole + L-alanine + AMP + carbon dioxide + Water + proton + Diphosphate in the cytosol. thiazole phosphate synthesis, encoded by 469595.3.peg.4693 and 469595.3.peg.4694 and 469595.3.peg.4695 and 469595.3.peg.4696.
- ATP + Thiamin → ADP + proton + Thiamin monophosphate in the cytosol. thiamine kinase (EC 2.7.1.89), encoded by 469595.3.peg.1764.

Genes: 469595.3.peg.4691, 469595.3.peg.554, 469595.3.peg.553, 469595.3.peg.4693, 469595.3.peg.4694, 469595.3.peg.4695, 469595.3.peg.4696, 469595.3.peg.1764, 469595.3.peg.1067, 469595.3.peg.4692